AGORA2 Bifidobacterium breve 689b: CoA synthesis
Organism: Bifidobacterium breve 689b
7 reactions and 6 genes.

reaction | equation | compartment | EC | gene rule | PMID
ACPS1: acyl-carrier protein synthase | apoprotein + CoA => acyl carrier protein + H+ + adenosine 3,5-bismonophosphate(4-) | cytosol | 2.7.8.7 | B689B_RS01765 | -
DPRr: 2 dehydropantoate 2 reductase | 2-Dehydropantoate + H+ + NADPH <=> NADP+ + (R)-Pantoate | cytosol | 1.1.1.169 | B689B_RS00470 or B689B_RS00475 | -
PNTK: Pantothenate Kinase | ATP + (R)-Pantothenate => D-4-Phosphopantothenate + ADP + H+ | cytosol | 2.7.1.33 | B689B_RS02590 | -
PPNCL3: Phosphopantothenate-Cysteine Ligase | D-4-Phosphopantothenate + ATP + L-cysteine => N-((R)-4-Phosphopantothenoyl)-L-cysteine + AMP + H+ + Diphosphate | cytosol | 6.3.2.-, 6.3.2.5 | - | -
PPCDC: Phosphopantothenoylcysteine Decarboxylase | N-((R)-4-Phosphopantothenoyl)-L-cysteine + H+ => CO2 + Pantetheine 4-phosphate | cytosol | 4.1.1.36 | - | -
PTPAT: Phosphopantetheine Adenylyltransferase (Ec 2.7.7.3) | ATP + H+ + Pantetheine 4-phosphate => Dephospho-CoA + Diphosphate | cytosol | - | B689B_RS01960 | -
DPCOAK: Dephospho Coenzyme A Kinase | ATP + Dephospho-CoA => ADP + CoA + H+ | cytosol | 2.7.1.24 | B689B_RS03895 | -